GCA_000024945.1 (dienerlab/2026_strain_course): streptomycin biosynthesis
Organism: an organism or community that the file does not name
5 reactions and 2 genes.

1. alpha-D-Glucose 1-phosphate 1,6-phosphomutase (rxn00704_c0), EC 5.4.2.2
   Glucose-1-phosphate ⇌ D-glucose-6-phosphate  (cytosol)
   Genes: CP001820_1_1546

2. D-Ribose 1,5-phosphomutase (rxn00778_c0), EC 5.4.2.2
   Ribose 1-phosphate ⇌ ribose-5-phosphate  (cytosol)
   Genes: CP001820_1_1546 or CP001820_1_774

3. alpha-D-Hexose 1-phosphate 1,6-phosphomutase (rxn02379_c0), EC 5.4.2.2
   alpha-D-Hexose 1-phosphate ⇌ alpha-D-Hexose 6-phosphate  (cytosol)
   Genes: CP001820_1_1546

4. alpha-D-glucose 1,6-phosphomutase (rxn12204_c0), EC 5.4.2.2
   Glucose-1-phosphate ⇌ beta-D-Glucose 6-phosphate  (cytosol)
   Genes: CP001820_1_1546

5. D-Ribose 1,5-phosphomutase (rxn15115_c0), EC 5.4.2.2
   Ribose 1-phosphate ⇌ alpha-D-Ribose 5-phosphate  (cytosol)
   Genes: CP001820_1_1546 or CP001820_1_774